Organism: Saccharomyces cerevisiae
Category: Metabolic

Description
The biosynthesis of cardiolipin (CL) begins in the endoplasmic reticulum. Glycerone phosphate interacts with an NADPH resulting in the release of NADP and glycerol 3-phosphate. Glycerol 3-phosphate reacts with glycerol-3-phosphate O-acyltransferase resulting in the release of 1-acyl-sn-glycerol 3-phosphate (lysophosphatidic acid or LysoPA). The resulting compound reacts with an acyl-CoA via lysophosphatidate acyltransferase, resulting in the release of a phosphatidic acid (PA or 1,2-diacyl-sn-glycerol 3-phosphate). Phosphatidic acid is transported to the mitochondrial outer membrane. Once in, it gets transported into the mitochondrial inner membrane. The phosphatidic acid reacts with cytidine triphosphate through a phosphatidate cytidyltransferase resulting in the release of a CDP-diacylglycerol (CDP-DG). The resulting compound reacts with a glycerol 3-phosphate through a CDP-diacylglycerol-glycerol-3-phosphate 3-phosphatidyltransferase resulting in the release of cytidine monophosphate and phosphatidylglycerophosphate (PGP). PGP reacts with phosphatidylglycerophosphatase GEP4 resulting in the release of phosphatidylglycerol (PG). PG reacts with a CDP-DG through a cardiolipin synthase resulting in the release of CL and cytidine monophosphate. Cardiolipin remodelling begins with the removal of an acyl chain to form 1-monolysocardiolipin (1-MLCL) via the lipase Cld1p. This is followed by the enzyme Taz1p transferring an acyl chain from a phospholipid (e.g. phosphatidylcholine) to reform cardiolipin.

Reactions
1. Hydrogen Ion + Glycerone phosphate + NADPH => NADP + Glycerol 3-phosphate
2. (2E)-Hexadecenoyl-CoA + Glycerol 3-phosphate => Coenzyme A + 1-palmitoylglycerol 3-phosphate; enzyme: Glycerol-3-phosphate O-acyltransferase (GPT2, SCT1)
3. Palmityl-CoA + 1-palmitoylglycerol 3-phosphate => Coenzyme A + PA(15:0/15:1(11Z)); enzyme: oleoyl-CoA: lysophosphatidate acyltransferase (LOA1, ALE1, TGL4, SLC1, TGL5)
4. Transport: PA(15:0/15:1(11Z)) [Mitochondrial Outer Membrane] => PA(15:0/15:1(11Z)) [Inner Membrane]; transporter: Ups1/Mdm35p heterodimer (UPS1, MDM35)
5. Transport: PA(15:0/15:1(11Z)) [Endoplasmic Reticulum] => PA(15:0/15:1(11Z)) [Mitochondrial Outer Membrane]; transporter: ERMES COMPLEX (MMM1, MDM12, MDM10, MDM34)
6. PA(15:0/15:1(11Z)) + Cytidine triphosphate + Hydrogen Ion => CDP-DG(15:0/15:1(11Z)) + Pyrophosphate; enzyme: Phosphatidate cytidylyltransferase (CDS1, TAM41); EC 2.7.7.41
7. CDP-DG(15:0/15:1(11Z)) + Glycerol 3-phosphate => Cytidine monophosphate + Hydrogen Ion + PGP(15:0/15:1(11Z)); enzyme: CDP-diacylglycerol--glycerol-3-phosphate 3-phosphatidyltransferase (PGS1); EC 2.7.8.5
8. Water + PGP(15:0/15:1(11Z)) => PG(15:0/15:1(11Z)) + Phosphate; enzyme: Phosphatidylglycerophosphatase GEP4, mitochondrial (GEP4); EC 3.1.3.27
9. PG(15:0/15:1(11Z)) + CDP-DG(18:0/18:1(11Z)) => Cytidine monophosphate + CL(15:0/15:1(11Z)/18:0/18:1(11Z)) + Hydrogen Ion; enzyme: Cardiolipin synthase (CMP-forming) (CRD1); EC 2.7.8.41
10. CL(15:0/15:1(11Z)/18:0/18:1(11Z)) => CL(15:0/15:1(11Z)/18:0/18:1(11Z)) (the change is not specified)
11. CL(15:0/15:1(11Z)/18:0/18:1(11Z)) => 1-MLCL(0:0/16:0/16:0/16:0); enzyme: lipase Cldp1 (CENPK1137D_3078)
12. 1-MLCL(0:0/16:0/16:0/16:0) => 2-MLCL(16:0/16:0/16:0/0:0)
13. 2-MLCL(16:0/16:0/16:0/0:0) => 2-MLCL(16:0/16:0/16:0/0:0) (the change is not specified)
14. 2-MLCL(16:0/16:0/16:0/0:0) => CL(15:0/15:1(11Z)/18:0/18:1(11Z)); enzyme: transacylase Taz1p (CENPK1137D_1833)

Proteins
Glycerol-3-phosphate O-acyltransferase 2 (GPT2, P36148); Glycerol-3-phosphate O-acyltransferase 1 (SCT1, P32784); acyl-CoA:lyso-phospholipid acyltransferase (ALE1, Q08548); Probable 1-acyl-sn-glycerol-3-phosphate acyltransferase (SLC1, P33333); Lipase 4 (TGL4, P36165); Lysophosphatidic acid:oleoyl-CoA acyltransferase 1 (LOA1, Q06508); Lipase 5 (TGL5, Q12043); CDP-diacylglycerol--glycerol-3-phosphate 3-phosphatidyltransferase (PGS1, P25578); Phosphatidate cytidylyltransferase, mitochondrial (TAM41, P53230); Phosphatidylglycerophosphatase GEP4, mitochondrial (GEP4, P38812); Protein UPS1, mitochondrial (UPS1, Q05776); Mitochondrial distribution and morphology protein 34 (MDM34, P53083); Phosphatidate cytidylyltransferase (CDS1, P38221); Mitochondrial distribution and morphology protein 35 (MDM35, O60200); Maintenance of mitochondrial morphology protein 1 (MMM1, P41800); Mitochondrial distribution and morphology protein 10 (MDM10, P18409); Mitochondrial distribution and morphology protein 12 (MDM12, Q92328); Cardiolipin synthase (CMP-forming) (CRD1, Q07560); lipase Cldp1 (CENPK1137D_3078, N1P9W4); transacylase Taz1p (CENPK1137D_1833, N1NWI7)

Metabolites
(2E)-Hexadecenoyl-CoA; 1-MLCL(0:0/16:0/16:0/16:0); 1-palmitoylglycerol 3-phosphate; 2-MLCL(16:0/16:0/16:0/0:0); CDP-DG(15:0/15:1(11Z)); CDP-DG(18:0/18:1(11Z)); CL(15:0/15:1(11Z)/18:0/18:1(11Z)); Coenzyme A; Cytidine monophosphate; Cytidine triphosphate; Glycerol 3-phosphate; Glycerone phosphate; Hydrogen Ion; NADP; NADPH; PA(15:0/15:1(11Z)); PG(15:0/15:1(11Z)); PGP(15:0/15:1(11Z)); Palmityl-CoA; Phosphate; Pyrophosphate; Water

Pathway: Cardiolipin Biosynthesis CL(15:0/15:1(11Z)/18:0/18:1(11Z)) (SMP0010706, PW011564)